Pathway: Biosynthesis of cofactors - Aggregatibacter actinomycetemcomitans NUM4039
KEGG pathway aacn01240
Organism: Aggregatibacter actinomycetemcomitans NUM4039 (Prokaryotes > Bacteria > other Gammaproteobacteria > Aggregatibacter)
Genes are placed on KEGG's reference pathway by orthology. The organism may not use every step.
Class: Pathway map

Heme biosynthesis, plants and bacteria, glutamate => heme (module M00121, complete in this genome)
1) L-Glutamate => L-Glutamyl-tRNA(Glu). tRNA(Glu) + L-Glutamate + ATP <=> L-Glutamyl-tRNA(Glu) + Diphosphate + AMP (R05578, EC 6.1.1.17). Catalysed by glutamyl-tRNA synthetase: gltX (AANUM_1121).
2) L-Glutamyl-tRNA(Glu) => (S)-4-Amino-5-oxopentanoate. L-Glutamyl-tRNA(Glu) + NADPH + H+ <=> (S)-4-Amino-5-oxopentanoate + tRNA(Glu) + NADP+ (R04109, EC 1.2.1.70). Catalysed by glutamyl-tRNA reductase: AANUM_1459.
3) (S)-4-Amino-5-oxopentanoate => 5-Aminolevulinate. 5-Aminolevulinate <=> (S)-4-Amino-5-oxopentanoate (R02272, EC 5.4.3.8). Catalysed by glutamate-1-semialdehyde 2,1-aminomutase: AANUM_1508.
4) 5-Aminolevulinate => Porphobilinogen. 2 5-Aminolevulinate <=> Porphobilinogen + 2 H2O (R00036, EC 4.2.1.24). Catalysed by porphobilinogen synthase: hemB (AANUM_0448).
5) Porphobilinogen => Hydroxymethylbilane. 4 Porphobilinogen + H2O <=> Hydroxymethylbilane + 4 Ammonia (R00084, EC 2.5.1.61). Catalysed by hydroxymethylbilane synthase: AANUM_0710.
6) Hydroxymethylbilane => Uroporphyrinogen III. Hydroxymethylbilane <=> Uroporphyrinogen III + H2O (R03165, EC 4.2.1.75). Catalysed by uroporphyrinogen-III synthase: AANUM_0709.
7) Uroporphyrinogen III => Coproporphyrinogen III. Uroporphyrinogen III <=> Coproporphyrinogen III + 4 CO2 (R03197, EC 4.1.1.37). Catalysed by uroporphyrinogen decarboxylase: AANUM_0719.
8) Coproporphyrinogen III => Protoporphyrinogen IX. Coproporphyrinogen III + 2 S-Adenosyl-L-methionine <=> Protoporphyrinogen IX + 2 CO2 + 2 L-Methionine + 2 5'-Deoxyadenosine (R06895, EC 1.3.98.3). Catalysed by oxygen-independent coproporphyrinogen III oxidase: AANUM_0488.
9) Protoporphyrinogen IX => Protoporphyrin. Protoporphyrinogen IX + 3 Quinone <=> Protoporphyrin + 3 Hydroquinone (R09489, EC 1.3.5.3). Catalysed by menaquinone-dependent protoporphyrinogen oxidase: AANUM_0474.
10) Protoporphyrin => Heme. Protoporphyrin + Fe2+ <=> Heme + 2 H+ (R00310, EC 4.98.1.1). Catalysed by protoporphyrin/coproporphyrin ferrochelatase: AANUM_1484.

Pimeloyl-ACP biosynthesis, BioC-BioH pathway, malonyl-ACP => pimeloyl-ACP (module M00572, complete in this genome)
1) Malonyl-[acyl-carrier protein] => Malonyl-[acp] methyl ester. S-Adenosyl-L-methionine + Malonyl-[acyl-carrier protein] <=> S-Adenosyl-L-homocysteine + Malonyl-[acp] methyl ester (R09543, EC 2.1.1.197). Catalysed by malonyl-CoA O-methyltransferase: AANUM_0332.
2) Malonyl-[acp] methyl ester => 3-Ketoglutaryl-[acp] methyl ester. Malonyl-[acp] methyl ester + Malonyl-[acyl-carrier protein] <=> 3-Ketoglutaryl-[acp] methyl ester + CO2 + Acyl-carrier protein (R10115, EC 2.3.1.179, 2.3.1.41). Catalysed by 3-oxoacyl-[acyl-carrier-protein] synthase I: AANUM_0260, AANUM_0949; 3-oxoacyl-[acyl-carrier-protein] synthase II: AANUM_0257.
3) 3-Ketoglutaryl-[acp] methyl ester => 3-Hydroxyglutaryl-[acp] methyl ester. 3-Ketoglutaryl-[acp] methyl ester + NADPH + H+ <=> 3-Hydroxyglutaryl-[acp] methyl ester + NADP+ (R10116, EC 1.1.1.100). Catalysed by 3-oxoacyl-[acyl-carrier protein] reductase: fabG (AANUM_0258), AANUM_0339.
4) 3-Hydroxyglutaryl-[acp] methyl ester => Enoylglutaryl-[acp] methyl ester. 3-Hydroxyglutaryl-[acp] methyl ester <=> Enoylglutaryl-[acp] methyl ester + H2O (R10117, EC 4.2.1.59). Catalysed by 3-hydroxyacyl-[acyl-carrier-protein] dehydratase: AANUM_0643.
5) Enoylglutaryl-[acp] methyl ester => Glutaryl-[acp] methyl ester. Enoylglutaryl-[acp] methyl ester + NADPH + H+ <=> Glutaryl-[acp] methyl ester + NADP+ (R10118, EC 1.3.1.10). Catalysed by enoyl-[acyl-carrier protein] reductase I: AANUM_1353.
6) Glutaryl-[acp] methyl ester => 3-Ketopimeloyl-[acp] methyl ester. Glutaryl-[acp] methyl ester + Malonyl-[acyl-carrier protein] <=> 3-Ketopimeloyl-[acp] methyl ester + CO2 + Acyl-carrier protein (R10119, EC 2.3.1.179, 2.3.1.41). Catalysed by 3-oxoacyl-[acyl-carrier-protein] synthase I: AANUM_0260, AANUM_0949; 3-oxoacyl-[acyl-carrier-protein] synthase II: AANUM_0257.
7) 3-Ketopimeloyl-[acp] methyl ester => 3-Hydroxypimeloyl-[acp] methyl ester. 3-Ketopimeloyl-[acp] methyl ester + NADPH + H+ <=> 3-Hydroxypimeloyl-[acp] methyl ester + NADP+ (R10120, EC 1.1.1.100). Catalysed by 3-oxoacyl-[acyl-carrier protein] reductase: fabG, AANUM_0339.
8) 3-Hydroxypimeloyl-[acp] methyl ester => Enoylpimeloyl-[acp] methyl ester. 3-Hydroxypimeloyl-[acp] methyl ester <=> Enoylpimeloyl-[acp] methyl ester + H2O (R10121, EC 4.2.1.59). Catalysed by 3-hydroxyacyl-[acyl-carrier-protein] dehydratase: AANUM_0643.
9) Enoylpimeloyl-[acp] methyl ester => Pimeloyl-[acyl-carrier protein] methyl ester. Enoylpimeloyl-[acp] methyl ester + NADPH + H+ <=> Pimeloyl-[acyl-carrier protein] methyl ester + NADP+ (R10122, EC 1.3.1.10). Catalysed by enoyl-[acyl-carrier protein] reductase I: AANUM_1353.
10) Pimeloyl-[acyl-carrier protein] methyl ester => Pimeloyl-[acyl-carrier protein]. Pimeloyl-[acyl-carrier protein] methyl ester + H2O <=> Pimeloyl-[acyl-carrier protein] + Methanol (R09725, EC 3.1.1.85). Catalysed by pimeloyl-[acyl-carrier protein] methyl ester esterase: AANUM_0331.

Riboflavin biosynthesis, plants and bacteria, GTP => riboflavin/FMN/FAD (module M00125, complete in this genome)
1) GTP => 2,5-Diamino-6-(5-phospho-D-ribosylamino)pyrimidin-4(3H)-one. GTP + 4 H2O <=> Formate + 2,5-Diamino-6-(5-phospho-D-ribosylamino)pyrimidin-4(3H)-one + 2 Orthophosphate (R00425, EC 3.5.4.25). Catalysed by GTP cyclohydrolase II: AANUM_2110.
2) 2,5-Diamino-6-(5-phospho-D-ribosylamino)pyrimidin-4(3H)-one => 5-Amino-6-(5'-phosphoribosylamino)uracil. 2,5-Diamino-6-(5-phospho-D-ribosylamino)pyrimidin-4(3H)-one + H2O <=> 5-Amino-6-(5'-phosphoribosylamino)uracil + Ammonia (R03459, EC 3.5.4.26). Catalysed by diaminohydroxyphosphoribosylaminopyrimidine deaminase / 5-amino-6-(5-phosphoribosylamino)uracil reductase: AANUM_1965.
3) 5-Amino-6-(5'-phosphoribosylamino)uracil => 5-Amino-6-(5'-phospho-D-ribitylamino)uracil. 5-Amino-6-(5'-phospho-D-ribitylamino)uracil + NADP+ <=> 5-Amino-6-(5'-phosphoribosylamino)uracil + NADPH + H+ (R03458, EC 1.1.1.193). Catalysed by diaminohydroxyphosphoribosylaminopyrimidine deaminase / 5-amino-6-(5-phosphoribosylamino)uracil reductase: AANUM_1965.
4) 5-Amino-6-(5'-phospho-D-ribitylamino)uracil => 5-Amino-6-(1-D-ribitylamino)uracil. 5-Amino-6-(5'-phospho-D-ribitylamino)uracil + H2O <=> 5-Amino-6-(1-D-ribitylamino)uracil + Orthophosphate (R07280, EC 3.1.3.104). Catalysed by FMN hydrolase / 5-amino-6-(5-phospho-D-ribitylamino)uracil phosphatase: AANUM_0276.
5) New starting compound: D-Ribulose 5-phosphate => L-3,4-Dihydroxybutan-2-one 4-phosphate. D-Ribulose 5-phosphate <=> L-3,4-Dihydroxybutan-2-one 4-phosphate + Formate (R07281, EC 4.1.99.12). Catalysed by 3,4-dihydroxy 2-butanone 4-phosphate synthase: ribB (AANUM_0913).
6) 5-Amino-6-(1-D-ribitylamino)uracil + L-3,4-Dihydroxybutan-2-one 4-phosphate => 6,7-Dimethyl-8-(D-ribityl)lumazine. 5-Amino-6-(1-D-ribitylamino)uracil + L-3,4-Dihydroxybutan-2-one 4-phosphate <=> 6,7-Dimethyl-8-(D-ribityl)lumazine + 2 H2O + Orthophosphate (R04457, EC 2.5.1.78). Catalysed by 6,7-dimethyl-8-ribityllumazine synthase: AANUM_1619.
7) 6,7-Dimethyl-8-(D-ribityl)lumazine => Riboflavin. 2 6,7-Dimethyl-8-(D-ribityl)lumazine <=> Riboflavin + 5-Amino-6-(1-D-ribitylamino)uracil (R00066, EC 2.5.1.9). Catalysed by riboflavin synthase: AANUM_2090.
8) Riboflavin => FMN. ATP + Riboflavin <=> ADP + FMN (R00549, EC 2.7.1.26). Catalysed by riboflavin kinase / FMN adenylyltransferase: AANUM_0104.
9) FMN => FAD. ATP + FMN <=> Diphosphate + FAD (R00161, EC 2.7.7.2). Catalysed by riboflavin kinase / FMN adenylyltransferase: AANUM_0104.

Tetrahydrofolate biosynthesis, GTP => THF (module M00126, complete in this genome)
1) GTP => Formamidopyrimidine nucleoside triphosphate. GTP + H2O <=> Formamidopyrimidine nucleoside triphosphate (R00428, EC 3.5.4.16). Catalysed by GTP cyclohydrolase IA: AANUM_2096.
2) Formamidopyrimidine nucleoside triphosphate => 2,5-Diaminopyrimidine nucleoside triphosphate. Formamidopyrimidine nucleoside triphosphate + H2O <=> 2,5-Diaminopyrimidine nucleoside triphosphate + Formate (R05046, EC 3.5.4.16). Catalysed by GTP cyclohydrolase IA: AANUM_2096.
3) 2,5-Diaminopyrimidine nucleoside triphosphate <=> 2,5-Diamino-6-(5'-triphosphoryl-3',4'-trihydroxy-2'-oxopentyl)-amino-4-oxopyrimidine (R05048, EC 3.5.4.16). Catalysed by GTP cyclohydrolase IA: AANUM_2096.
4) 2,5-Diamino-6-(5'-triphosphoryl-3',4'-trihydroxy-2'-oxopentyl)-amino-4-oxopyrimidine => 7,8-Dihydroneopterin 3'-triphosphate. 7,8-Dihydroneopterin 3'-triphosphate + H2O <=> 2,5-Diamino-6-(5'-triphosphoryl-3',4'-trihydroxy-2'-oxopentyl)-amino-4-oxopyrimidine (R04639, EC 3.5.4.16). Catalysed by GTP cyclohydrolase IA: AANUM_2096.
5) 7,8-Dihydroneopterin 3'-triphosphate => Dihydroneopterin phosphate. 7,8-Dihydroneopterin 3'-triphosphate + H2O <=> Dihydroneopterin phosphate + Diphosphate (R04638, EC 3.6.1.67). Catalysed by dihydroneopterin triphosphate diphosphatase: ntpA (AANUM_1275).
6) Dihydroneopterin phosphate => 7,8-Dihydroneopterin. Reaction R04621. No gene is listed for this step.
7) 7,8-Dihydroneopterin => 6-(Hydroxymethyl)-7,8-dihydropterin. 7,8-Dihydroneopterin <=> Glycolaldehyde + 6-(Hydroxymethyl)-7,8-dihydropterin (R03504, EC 4.1.2.25). Catalysed by 7,8-dihydroneopterin aldolase/epimerase/oxygenase: AANUM_0047.
8) 6-(Hydroxymethyl)-7,8-dihydropterin => 6-Hydroxymethyl-7,8-dihydropterin diphosphate. ATP + 6-(Hydroxymethyl)-7,8-dihydropterin <=> AMP + 6-Hydroxymethyl-7,8-dihydropterin diphosphate (R03503, EC 2.7.6.3). Catalysed by 2-amino-4-hydroxy-6-hydroxymethyldihydropteridine diphosphokinase: AANUM_2031.
9) From the product of step 7: 6-(Hydroxymethyl)-7,8-dihydropterin => Dihydropteroate. 6-(Hydroxymethyl)-7,8-dihydropterin + 4-Aminobenzoate <=> Dihydropteroate + H2O (R03066, EC 2.5.1.15). Catalysed by dihydropteroate synthase: folP-1 (AANUM_2071).
10) From the product of step 8: 6-Hydroxymethyl-7,8-dihydropterin diphosphate => Dihydropteroate. 6-Hydroxymethyl-7,8-dihydropterin diphosphate + 4-Aminobenzoate <=> Diphosphate + Dihydropteroate (R03067, EC 2.5.1.15). Catalysed by dihydropteroate synthase: folP-1.
11) Dihydropteroate => Dihydrofolate. ATP + Dihydropteroate + L-Glutamate <=> ADP + Orthophosphate + Dihydrofolate (R02237, EC 6.3.2.12, 6.3.2.17). Catalysed by dihydrofolate synthase / folylpolyglutamate synthase: AANUM_1591.
12) Dihydrofolate <=> Tetrahydrofolate. Tetrahydrofolate + NAD+ <=> Dihydrofolate + NADH + H+ (R00936, EC 1.5.1.3). Catalysed by dihydrofolate reductase: AANUM_0322. Alternatively: Tetrahydrofolate + NADP+ <=> Dihydrofolate + NADPH + H+ (R00939, EC 1.5.1.3). Catalysed by dihydrofolate reductase: AANUM_0322.

Pyrimidine ribonucleotide biosynthesis, UMP => UDP/UTP,CDP/CTP (module M00052, complete in this genome)
1) UMP <=> UDP. ATP + UMP <=> ADP + UDP (R00158, EC 2.7.4.22). Catalysed by uridylate kinase: AANUM_0634.
2) UDP <=> UTP. ATP + UDP <=> ADP + UTP (R00156, EC 2.7.4.6). Catalysed by nucleoside-diphosphate kinase: ndk (AANUM_0927).
3) UTP => CTP. ATP + UTP + Ammonia <=> ADP + Orthophosphate + CTP (R00571, EC 6.3.4.2). Catalysed by CTP synthase: AANUM_0289. Alternatively: ATP + UTP + L-Glutamine + H2O <=> ADP + Orthophosphate + CTP + L-Glutamate (R00573, EC 6.3.4.2). Catalysed by CTP synthase: AANUM_0289.
4) CTP <=> CDP. ATP + CDP <=> ADP + CTP (R00570, EC 2.7.4.6). Catalysed by nucleoside-diphosphate kinase: ndk.

Coenzyme A biosynthesis, pantothenate => CoA (module M00120, complete in this genome)
1) Pantothenate => D-4'-Phosphopantothenate. ATP + Pantothenate <=> ADP + D-4'-Phosphopantothenate (R03018, EC 2.7.1.33). Catalysed by type I pantothenate kinase: AANUM_0686.
2) D-4'-Phosphopantothenate => (R)-4'-Phosphopantothenoyl-L-cysteine. CTP + D-4'-Phosphopantothenate + L-Cysteine <=> CMP + Diphosphate + (R)-4'-Phosphopantothenoyl-L-cysteine (R04231, EC 6.3.2.5). Catalysed by phosphopantothenoylcysteine decarboxylase / phosphopantothenate---cysteine ligase: AANUM_0808.
3) (R)-4'-Phosphopantothenoyl-L-cysteine => Pantetheine 4'-phosphate. (R)-4'-Phosphopantothenoyl-L-cysteine <=> Pantetheine 4'-phosphate + CO2 (R03269, EC 4.1.1.36). Catalysed by phosphopantothenoylcysteine decarboxylase / phosphopantothenate---cysteine ligase: AANUM_0808.
4) Pantetheine 4'-phosphate => Dephospho-CoA. ATP + Pantetheine 4'-phosphate <=> Diphosphate + Dephospho-CoA (R03035, EC 2.7.7.3). Catalysed by pantetheine-phosphate adenylyltransferase: AANUM_0598.
5) Dephospho-CoA => CoA. ATP + Dephospho-CoA <=> ADP + CoA (R00130, EC 2.7.1.24). Catalysed by dephospho-CoA kinase: AANUM_0511.

Biotin biosynthesis, pimeloyl-ACP/CoA => biotin (module M00123, complete in this genome)
1) Pimeloyl-[acyl-carrier protein] => 8-Amino-7-oxononanoate. Pimeloyl-[acyl-carrier protein] + L-Alanine <=> 8-Amino-7-oxononanoate + Acyl-carrier protein + CO2 (R10124, EC 2.3.1.47). Catalysed by 8-amino-7-oxononanoate synthase: AANUM_0330.
2) New starting compound: Pimeloyl-CoA => 8-Amino-7-oxononanoate. Pimeloyl-CoA + L-Alanine <=> 8-Amino-7-oxononanoate + CoA + CO2 (R03210, EC 2.3.1.47). Catalysed by 8-amino-7-oxononanoate synthase: AANUM_0330.
3) 8-Amino-7-oxononanoate => 7,8-Diaminononanoate. S-Adenosyl-L-methionine + 8-Amino-7-oxononanoate <=> S-Adenosyl-4-methylthio-2-oxobutanoate + 7,8-Diaminononanoate (R03231, EC 2.6.1.62). Catalysed by adenosylmethionine---8-amino-7-oxononanoate aminotransferase: AANUM_0329.
4) 7,8-Diaminononanoate => Dethiobiotin. ATP + 7,8-Diaminononanoate + CO2 <=> ADP + Orthophosphate + Dethiobiotin (R03182, EC 6.3.3.3). Catalysed by dethiobiotin synthetase: AANUM_0333, AANUM_1693.
5) Dethiobiotin => Biotin. Dethiobiotin + Sulfur donor + 2 S-Adenosyl-L-methionine + 2 e- + 2 H+ <=> Biotin + 2 L-Methionine + 2 5'-Deoxyadenosine (R01078, EC 2.8.1.6). Catalysed by biotin synthase: bioB-1 (AANUM_2191).

Molybdenum cofactor biosynthesis, GTP => molybdenum cofactor (module M00880, complete in this genome)
1) GTP => (8S)-3',8-Cyclo-7,8-dihydroguanosine 5'-triphosphate. GTP + S-Adenosyl-L-methionine + Reduced acceptor <=> (8S)-3',8-Cyclo-7,8-dihydroguanosine 5'-triphosphate + 5'-Deoxyadenosine + L-Methionine + Acceptor (R09394, EC 4.1.99.22). Catalysed by GTP 3',8-cyclase: AANUM_1685.
2) (8S)-3',8-Cyclo-7,8-dihydroguanosine 5'-triphosphate => Precursor Z. (8S)-3',8-Cyclo-7,8-dihydroguanosine 5'-triphosphate + H2O <=> Precursor Z + Diphosphate (R11372, EC 4.6.1.17). Catalysed by cyclic pyranopterin monophosphate synthase: AANUM_1686.
3) Precursor Z => Molybdopterin. Precursor Z + 2 Thiocarboxy-[sulfur-carrier protein] <=> Molybdopterin + 2 Sulfur-carrier protein (R09395, EC 2.8.1.12). Catalysed by molybdopterin synthase catalytic subunit: AANUM_1688.
4) Molybdopterin => Adenylated molybdopterin. ATP + Molybdopterin <=> Diphosphate + Adenylated molybdopterin (R09726, EC 2.7.7.75). Catalysed by molybdopterin adenylyltransferase: AANUM_0651.
5) Adenylated molybdopterin => Molybdoenzyme molybdenum cofactor. Adenylated molybdopterin + Molybdate <=> Molybdoenzyme molybdenum cofactor + AMP + H2O (R09735, EC 2.10.1.1). Catalysed by molybdopterin molybdotransferase: AANUM_2097.

Adenine ribonucleotide biosynthesis, IMP => ADP,ATP (module M00049, complete in this genome)
1) IMP => N6-(1,2-Dicarboxyethyl)-AMP. GTP + IMP + L-Aspartate <=> GDP + Orthophosphate + N6-(1,2-Dicarboxyethyl)-AMP (R01135, EC 6.3.4.4). Catalysed by adenylosuccinate synthase: AANUM_2262.
2) N6-(1,2-Dicarboxyethyl)-AMP => AMP. N6-(1,2-Dicarboxyethyl)-AMP <=> Fumarate + AMP (R01083, EC 4.3.2.2). Catalysed by adenylosuccinate lyase: AANUM_0851.
3) AMP => ADP. ATP + AMP <=> 2 ADP (R00127, EC 2.7.4.3). Catalysed by adenylate kinase: adk (AANUM_1409).
4) ADP => ATP. ATP + NDP <=> ADP + Nucleoside triphosphate (R00331, EC 2.7.4.6). Catalysed by nucleoside-diphosphate kinase: ndk.

Lipoic acid biosynthesis, plants and bacteria, octanoyl-ACP => dihydrolipoyl-E2/H (module M00881, complete in this genome)
1) Octanoyl-[acp] => [Lipoyl-carrier protein E2]-N6-octanoyl-L-lysine. Octanoyl-[acp] + Lipoyl-carrier protein E2 <=> [Lipoyl-carrier protein E2]-N6-octanoyl-L-lysine + Acyl-carrier protein (R12427, EC 2.3.1.181). Catalysed by lipoyl(octanoyl) transferase: AANUM_0351.
2) [Lipoyl-carrier protein E2]-N6-octanoyl-L-lysine => Enzyme N6-(dihydrolipoyl)lysine. [Lipoyl-carrier protein E2]-N6-octanoyl-L-lysine + [Fe-S] cluster scaffold protein carrying a [4Fe-4S]2+ cluster + 2 S-Adenosyl-L-methionine + 2 Reduced [2Fe-2S] ferredoxin + 8 H+ <=> Enzyme N6-(dihydrolipoyl)lysine + [Fe-S] cluster scaffold protein + 2 Hydrogen sulfide + 4 Fe2+ + 2 L-Methionine + 2 5'-Deoxyadenosine + 2 Oxidized [2Fe-2S] ferredoxin (R12423, EC 2.8.1.8). Catalysed by lipoyl synthase: AANUM_0353.
3) From the substrate of step 1: Octanoyl-[acp] => [Glycine cleavage system H]-N6-octanoyl-L-lysine. Octanoyl-[acp] + Glycine cleavage system H <=> [Glycine cleavage system H]-N6-octanoyl-L-lysine + Acyl-carrier protein (R12428, EC 2.3.1.181). Catalysed by lipoyl(octanoyl) transferase: AANUM_0351.
4) [Glycine cleavage system H]-N6-octanoyl-L-lysine => Dihydrolipoylprotein. [Glycine cleavage system H]-N6-octanoyl-L-lysine + [Fe-S] cluster scaffold protein carrying a [4Fe-4S]2+ cluster + 2 S-Adenosyl-L-methionine + 2 Reduced [2Fe-2S] ferredoxin + 8 H+ <=> Dihydrolipoylprotein + [Fe-S] cluster scaffold protein + 2 Hydrogen sulfide + 4 Fe2+ + 2 L-Methionine + 2 5'-Deoxyadenosine + 2 Oxidized [2Fe-2S] ferredoxin (R12424, EC 2.8.1.8). Catalysed by lipoyl synthase: AANUM_0353.

Menaquinone biosynthesis, chorismate (+ polyprenyl-PP) => menaquinol (module M00116, partly present)
1) Chorismate <=> Isochorismate (R01717, EC 5.4.4.2). Catalysed by menaquinone-specific isochorismate synthase: AANUM_0041.
2) Isochorismate => 2-Succinyl-5-enolpyruvyl-6-hydroxy-3-cyclohexene-1-carboxylate. Isochorismate + 2-Oxoglutarate <=> 2-Succinyl-5-enolpyruvyl-6-hydroxy-3-cyclohexene-1-carboxylate + CO2 (R08165, EC 2.2.1.9). Catalysed by 2-succinyl-5-enolpyruvyl-6-hydroxy-3-cyclohexene-1-carboxylate synthase: AANUM_0040.
3) 2-Succinyl-5-enolpyruvyl-6-hydroxy-3-cyclohexene-1-carboxylate => (1R,6R)-6-Hydroxy-2-succinylcyclohexa-2,4-diene-1-carboxylate. 2-Succinyl-5-enolpyruvyl-6-hydroxy-3-cyclohexene-1-carboxylate <=> (1R,6R)-6-Hydroxy-2-succinylcyclohexa-2,4-diene-1-carboxylate + Pyruvate (R08166, EC 4.2.99.20). Catalysed by 2-succinyl-6-hydroxy-2,4-cyclohexadiene-1-carboxylate synthase: AANUM_0039.
4) (1R,6R)-6-Hydroxy-2-succinylcyclohexa-2,4-diene-1-carboxylate => 2-Succinylbenzoate. 2-Succinylbenzoate + H2O <=> (1R,6R)-6-Hydroxy-2-succinylcyclohexa-2,4-diene-1-carboxylate (R04031, EC 4.2.1.113). Catalysed by o-succinylbenzoate synthase: AANUM_0494.
5) 2-Succinylbenzoate => 2-Succinylbenzoyl-CoA. ATP + 2-Succinylbenzoate + CoA <=> AMP + Diphosphate + 2-Succinylbenzoyl-CoA (R04030, EC 6.2.1.26). Catalysed by o-succinylbenzoate---CoA ligase: AANUM_1841.
6) 2-Succinylbenzoyl-CoA => 1,4-Dihydroxy-2-naphthoyl-CoA. 2-Succinylbenzoyl-CoA <=> 1,4-Dihydroxy-2-naphthoyl-CoA + H2O (R07263, EC 4.1.3.36). Catalysed by naphthoate synthase: AANUM_0491.
7) 1,4-Dihydroxy-2-naphthoyl-CoA => 1,4-Dihydroxy-2-naphthoate. 1,4-Dihydroxy-2-naphthoyl-CoA + H2O <=> 1,4-Dihydroxy-2-naphthoate + CoA (R07262, EC 3.1.2.28). Catalysed by 1,4-dihydroxy-2-naphthoyl-CoA hydrolase: AANUM_1485.
8) 1,4-Dihydroxy-2-naphthoate + all-trans-Polyprenyl diphosphate => Demethylmenaquinol. all-trans-Polyprenyl diphosphate + 1,4-Dihydroxy-2-naphthoate <=> Demethylmenaquinol + Diphosphate + CO2 (R10757, EC 2.5.1.74). Catalysed by 1,4-dihydroxy-2-naphthoate polyprenyltransferase: AANUM_0421.
9) Demethylmenaquinol => Menaquinol. Reaction R09736. No gene is listed for this step.

De novo pyrimidine biosynthesis, glutamine (+ PRPP) => UMP (module M00051, partly present)
1) L-Glutamine => Carbamoyl phosphate. Reaction R00575. No gene is listed for this step.
2) Carbamoyl phosphate => N-Carbamoyl-L-aspartate. Reaction R01397. No gene is listed for this step.
3) N-Carbamoyl-L-aspartate => (S)-Dihydroorotate. Reaction R01993. No gene is listed for this step.
4) (S)-Dihydroorotate => Orotate. (S)-Dihydroorotate + Quinone <=> Orotate + Hydroquinone (R01868, EC 1.3.5.2). Catalysed by dihydroorotate dehydrogenase: AANUM_1743.
5) Orotate + 5-Phospho-alpha-D-ribose 1-diphosphate => Orotidine 5'-phosphate. Orotidine 5'-phosphate + Diphosphate <=> Orotate + 5-Phospho-alpha-D-ribose 1-diphosphate (R01870, EC 2.4.2.10). Catalysed by orotate phosphoribosyltransferase: AANUM_0777.
6) Orotidine 5'-phosphate => UMP. Orotidine 5'-phosphate <=> UMP + CO2 (R00965, EC 4.1.1.23). Catalysed by orotidine-5'-phosphate decarboxylase: AANUM_1850.

C1-unit interconversion, prokaryotes (module M00140, partly present)
1) Tetrahydrofolate => 5,10-Methylenetetrahydrofolate. 5,10-Methylenetetrahydrofolate + Glycine + H2O <=> Tetrahydrofolate + L-Serine (R00945, EC 2.1.2.1). Catalysed by glycine hydroxymethyltransferase: AANUM_1301.
2) 5,10-Methylenetetrahydrofolate <=> 5,10-Methenyltetrahydrofolate. 5,10-Methylenetetrahydrofolate + NADP+ <=> 5,10-Methenyltetrahydrofolate + NADPH (R01220, EC 1.5.1.5). Catalysed by methylenetetrahydrofolate dehydrogenase (NADP+) / methenyltetrahydrofolate cyclohydrolase: AANUM_0212.
3) 5,10-Methenyltetrahydrofolate <=> 10-Formyltetrahydrofolate. 5,10-Methenyltetrahydrofolate + H2O <=> 10-Formyltetrahydrofolate + H+ (R01655, EC 3.5.4.9). Catalysed by methylenetetrahydrofolate dehydrogenase (NADP+) / methenyltetrahydrofolate cyclohydrolase: AANUM_0212.
4) 10-Formyltetrahydrofolate => Tetrahydrofolate. Reaction R00943. No gene is listed for this step.

Glutathione biosynthesis, glutamate => glutathione (module M00118, partly present)
1) L-Glutamate => gamma-L-Glutamyl-L-cysteine. ATP + L-Glutamate + L-Cysteine <=> ADP + Orthophosphate + gamma-L-Glutamyl-L-cysteine (R00894, EC 6.3.2.2). Catalysed by glutamate---cysteine ligase: AANUM_0516.
2) gamma-L-Glutamyl-L-cysteine => Glutathione. ATP + gamma-L-Glutamyl-L-cysteine + Glycine <=> ADP + Orthophosphate + Glutathione (R00497, EC 6.3.2.3). Catalysed by glutamate---cysteine ligase / glutathione synthase: AANUM_0516.

Further reactions
- Uroporphyrinogen III => Precorrin 2. 2 S-Adenosyl-L-methionine + Uroporphyrinogen III <=> 2 S-Adenosyl-L-homocysteine + Precorrin 2 (R03194, EC 2.1.1.107). Catalysed by uroporphyrin-III C-methyltransferase: AANUM_0708.
- Adenylyl-[sulfur-carrier protein] => Thiocarboxy-[sulfur-carrier protein]. [Enzyme]-S-sulfanylcysteine + Adenylyl-[sulfur-carrier protein] + Reduced acceptor <=> AMP + Thiocarboxy-[sulfur-carrier protein] + [Enzyme]-cysteine + Acceptor (R07461, EC 2.8.1.4). Catalysed by tRNA uracil 4-sulfurtransferase: AANUM_1785.
- 4-Amino-2-methyl-5-(phosphooxymethyl)pyrimidine => 4-Amino-5-hydroxymethyl-2-methylpyrimidine diphosphate. ATP + 4-Amino-2-methyl-5-(phosphooxymethyl)pyrimidine <=> ADP + 4-Amino-5-hydroxymethyl-2-methylpyrimidine diphosphate (R04509, EC 2.7.4.7). Catalysed by hydroxymethylpyrimidine/phosphomethylpyrimidine kinase: AANUM_2195.
- Thiamin monophosphate => Thiamin diphosphate. ATP + Thiamin monophosphate <=> ADP + Thiamin diphosphate (R00617, EC 2.7.4.16). Catalysed by thiamine-monophosphate kinase: AANUM_1621.
- Chorismate <=> 4-Hydroxybenzoate. 4-Hydroxybenzoate + Pyruvate <=> Chorismate (R01302, EC 4.1.3.40). Catalysed by chorismate lyase: AANUM_0168.
- Coproporphyrin III => Fe-coproporphyrin III. Fe-coproporphyrin III + 2 H+ <=> Coproporphyrin III + Fe2+ (R11329, EC 4.99.1.9). Catalysed by protoporphyrin/coproporphyrin ferrochelatase: AANUM_1484.
- L-Formylkynurenine => L-Kynurenine. L-Formylkynurenine + H2O <=> Formate + L-Kynurenine (R01959, EC 3.5.1.9). Catalysed by arylformamidase: AANUM_1065.
- D-Fructose 6-phosphate => D-Mannose 6-phosphate. D-Mannose 6-phosphate <=> D-Fructose 6-phosphate (R00772, EC 5.3.1.8). Catalysed by mannose-6-phosphate isomerase: AANUM_1453.
- D-Glucose 1-phosphate => UDP-glucose. UTP + D-Glucose 1-phosphate <=> Diphosphate + UDP-glucose (R00289, EC 2.7.7.9). Catalysed by UTP--glucose-1-phosphate uridylyltransferase: galU (AANUM_0750).
- UDP-glucose => UDP-glucuronate. UDP-glucose + H2O + 2 NAD+ <=> UDP-glucuronate + 2 NADH + 2 H+ (R00286, EC 1.1.1.22). Catalysed by UDPglucose 6-dehydrogenase: AANUM_0430.
- 2-Oxo-3-hydroxy-4-phosphobutanoate <=> O-Phospho-4-hydroxy-L-threonine. O-Phospho-4-hydroxy-L-threonine + 2-Oxoglutarate <=> 2-Oxo-3-hydroxy-4-phosphobutanoate + L-Glutamate (R05085, EC 2.6.1.52). Catalysed by phosphoserine aminotransferase: AANUM_1395.
- Pyridoxine phosphate => Pyridoxal phosphate. Pyridoxine phosphate + Oxygen <=> Hydrogen peroxide + Pyridoxal phosphate (R00278, EC 1.4.3.5). Catalysed by pyridoxamine 5'-phosphate oxidase: AANUM_0180.
- L-Valine <=> 3-Methyl-2-oxobutanoic acid. L-Valine + 2-Oxoglutarate <=> 3-Methyl-2-oxobutanoic acid + L-Glutamate (R01214, EC 2.6.1.42). Catalysed by branched-chain amino acid aminotransferase: AANUM_1961.
- 8-Amino-7-(carboxyamino)nonanoate => Dethiobiotin. 8-Amino-7-(carboxyamino)nonanoate + ATP <=> Dethiobiotin + ADP + Orthophosphate (R12934, EC 6.3.3.3). Catalysed by dethiobiotin synthetase: AANUM_0333, AANUM_1693.
- Chorismate => 4-Amino-4-deoxychorismate. Chorismate + L-Glutamine <=> 4-Amino-4-deoxychorismate + L-Glutamate (R01716, EC 2.6.1.85). Catalysed by para-aminobenzoate synthetase component II: AANUM_1570; para-aminobenzoate synthetase component I: AANUM_1569.
- 4-Amino-4-deoxychorismate => 4-Aminobenzoate. 4-Amino-4-deoxychorismate <=> 4-Aminobenzoate + Pyruvate (R05553, EC 4.1.3.38). Catalysed by 4-amino-4-deoxychorismate lyase: ilvE (AANUM_1568).
- Phylloquinone => Phylloquinol. Phylloquinone + NADH + H+ <=> Phylloquinol + NAD+ (R03816, EC 1.6.5.2). Catalysed by NAD(P)H dehydrogenase (quinone): AANUM_1658; NAD(P)H dehydrogenase (quinone): AANUM_0380.
- GTP => 7,8-Dihydroneopterin 3'-triphosphate. GTP + H2O <=> 7,8-Dihydroneopterin 3'-triphosphate + Formate (R00424, EC 3.5.4.16). Catalysed by GTP cyclohydrolase IA: AANUM_2096.
- 7,8-Dihydroneopterin 3'-triphosphate => 6-Pyruvoyltetrahydropterin. 7,8-Dihydroneopterin 3'-triphosphate <=> 6-Pyruvoyltetrahydropterin + Triphosphate (R04286, EC 4.2.3.12). Catalysed by 6-pyruvoyltetrahydropterin/6-carboxytetrahydropterin synthase: AANUM_1356.
- Menaquinone => Menaquinol. Menaquinone + H+ + NADH <=> Menaquinol + NAD+ (R02964, EC 1.6.5.2). Catalysed by NAD(P)H dehydrogenase (quinone): AANUM_1658; NAD(P)H dehydrogenase (quinone): AANUM_0380.
- NAD+ => NADP+. ATP + NAD+ <=> ADP + NADP+ (R00104, EC 2.7.1.23). Catalysed by NAD+ kinase: ppnK (AANUM_0955).
- Dihydrofolate <=> Folate. Dihydrofolate + NAD+ <=> Folate + NADH + H+ (R02235, EC 1.5.1.3). Catalysed by dihydrofolate reductase: AANUM_0322.
- Folate => Tetrahydrofolate. Tetrahydrofolate + 2 NAD+ <=> Folate + 2 NADH + 2 H+ (R00937, EC 1.5.1.3). Catalysed by dihydrofolate reductase: AANUM_0322.
- Tetrahydrofolate <=> THF-L-glutamate. ATP + Tetrahydrofolate + L-Glutamate <=> ADP + Orthophosphate + THF-L-glutamate (R00942, EC 6.3.2.17). Catalysed by dihydrofolate synthase / folylpolyglutamate synthase: AANUM_1591.
- Folate => Tetrahydrofolate. Tetrahydrofolate + 2 NADP+ <=> Folate + 2 NADPH + 2 H+ (R00940, EC 1.5.1.3). Catalysed by dihydrofolate reductase: AANUM_0322.
- Dihydrofolate <=> Folate. Dihydrofolate + NADP+ <=> Folate + NADPH + H+ (R02236, EC 1.5.1.3). Catalysed by dihydrofolate reductase: AANUM_0322.
- 4-Amino-5-hydroxymethyl-2-methylpyrimidine => 4-Amino-2-methyl-5-(phosphooxymethyl)pyrimidine. ATP + 4-Amino-5-hydroxymethyl-2-methylpyrimidine <=> ADP + 4-Amino-2-methyl-5-(phosphooxymethyl)pyrimidine (R03471, EC 2.7.1.49). Catalysed by hydroxymethylpyrimidine/phosphomethylpyrimidine kinase: AANUM_2195.
- Enzyme N6-(dihydrolipoyl)lysine <=> Enzyme N6-(lipoyl)lysine. Enzyme N6-(dihydrolipoyl)lysine + NAD+ <=> Enzyme N6-(lipoyl)lysine + NADH + H+ (R07618, EC 1.8.1.4). Catalysed by dihydrolipoyl dehydrogenase: AANUM_2019.
- Pyridoxal <=> Pyridoxal phosphate. ATP + Pyridoxal <=> ADP + Pyridoxal phosphate (R00174, EC 2.7.1.35). Catalysed by pyridoxine kinase: AANUM_1416.
- L-Methionine => S-Adenosyl-L-methionine. Orthophosphate + Diphosphate + S-Adenosyl-L-methionine <=> ATP + L-Methionine + H2O (R00177, EC 2.5.1.6). Catalysed by S-adenosylmethionine synthetase: AANUM_0037.
- Pyridoxine <=> Pyridoxine phosphate. ATP + Pyridoxine <=> ADP + Pyridoxine phosphate (R01909, EC 2.7.1.35). Catalysed by pyridoxine kinase: AANUM_1416.
- L-Cysteine => [Enzyme]-S-sulfanylcysteine. [Enzyme]-cysteine + L-Cysteine <=> [Enzyme]-S-sulfanylcysteine + L-Alanine (R07460, EC 2.8.1.7). Catalysed by cysteine desulfurase: AANUM_1222.
- 7,8-Dihydrobiopterin => Tetrahydrobiopterin. Tetrahydrobiopterin + NADP+ <=> 7,8-Dihydrobiopterin + NADPH + H+ (R11765, EC 1.5.1.3). Catalysed by dihydrofolate reductase: AANUM_0322.
- THF-polyglutamate <=> THF-polyglutamate. ATP + THF-polyglutamate(n) + L-Glutamate <=> ADP + Orthophosphate + THF-polyglutamate(n+1) (R04241, EC 6.3.2.17). Catalysed by dihydrofolate synthase / folylpolyglutamate synthase: AANUM_1591.

Modules complete in this genome
- Riboflavin biosynthesis, plants and bacteria, GTP => riboflavin/FMN/FAD (M00125)
- Tetrahydrofolate biosynthesis, GTP => THF (M00126)
- Adenine ribonucleotide biosynthesis, IMP => ADP,ATP (M00049)
- Pyrimidine ribonucleotide biosynthesis, UMP => UDP/UTP,CDP/CTP (M00052)
- Coenzyme A biosynthesis, pantothenate => CoA (M00120)
- Heme biosynthesis, plants and bacteria, glutamate => heme (M00121)
- Biotin biosynthesis, pimeloyl-ACP/CoA => biotin (M00123)
- Pimeloyl-ACP biosynthesis, BioC-BioH pathway, malonyl-ACP => pimeloyl-ACP (M00572)
- Lipoic acid biosynthesis, plants and bacteria, octanoyl-ACP => dihydrolipoyl-E2/H (M00881)
- Molybdenum cofactor biosynthesis, GTP => molybdenum cofactor (M00880)
